Path2Models BMID000000142236: Glycerophospholipid metabolism
Organism: Listeria monocytogenes serotype 7 str. SLCC2482
19 reactions and 17 genes.
The model assigns no subsystems; reactions are grouped by the KEGG pathway of their KEGG reaction, so a group may be only a fragment of its pathway. Arrows are two-way because the pipeline did not curate directions.

1. sn-Glycero-3-phosphoethanolamine glycerophosphohydrolase (MNXR2803_i), EC 3.1.4.2, 3.1.4.46
   H2O + sn-glycero-3-phosphoethanolamine zwitterion <=> H(+) + ethanolamine + sn-glycerol 3-phosphate(2-)  (intracellular)
   Genes: LMOSLCC2482_0618 or LMOSLCC2482_1342

2. ethanolamine ammonia-lyase (acetaldehyde-forming) (MNXR1921_i), EC 4.3.1.7
   NH4(+) + acetaldehyde <=> ethanolamine  (intracellular)
   Genes: LMOSLCC2482_1214 or LMOSLCC2482_1215 or LMOSLCC2482_1216

3. acyl-CoA:sn-glycerol-3-phosphate 1-O-acyltransferase (MNXR6027_i), EC 2.3.1.15
   CoA + 1-acyl-sn-glycerol 3-phosphate <=> acyl-CoA + sn-glycerol 3-phosphate(2-)  (intracellular)
   Genes: LMOSLCC2482_1333 or LMOSLCC2482_1871

4. acyl-CoA:1-acyl-sn-glycerol-3-phosphate 2-O-acyltransferase (MNXR7806_i), EC 2.3.1.51
   a 1,2-diacylglycerol-3-phosphate + CoA <=> 1-acyl-sn-glycerol 3-phosphate + acyl-CoA  (intracellular)
   Genes: LMOSLCC2482_1708

5. Phosphatidylglycerol cholinephosphohydrolase (MNXR59313_i), EC 3.1.4.3
   H2O + sn-glycerol 3-phosphate(2-) <=> H(+) + 1,2-diacyl-sn-glycerol + sn-glycerol 3-phosphate(2-)  (intracellular)
   Genes: LMOSLCC2482_0205

6. ATP:1,2-diacylglycerol 3-phosphotransferase (MNXR1417_i), EC 2.7.1.107
   H(+) + a 1,2-diacylglycerol-3-phosphate + ADP <=> ATP + 1,2-diacyl-sn-glycerol  (intracellular)
   Genes: LMOSLCC2482_1519

7. Phosphatidylcholine cholinephosphohydrolase (MNXR26277_i), EC 3.1.4.3
   H(+) + choline phosphate + 1,2-diacyl-sn-glycerol <=> a 1,2-diacyl-sn-glycero-3-phosphocholine + H2O  (intracellular)
   Genes: LMOSLCC2482_0205

8. Phosphatidylethanolamine ethanolaminephosphohydrolase (MNXR56065_i), EC 3.1.4.3
   H2O + sn-glycero-3-phosphoethanolamine zwitterion <=> phosphoethanolamine + 1,2-diacyl-sn-glycerol  (intracellular)
   Genes: LMOSLCC2482_0205

9. 1,2-diacyl-sn-glycerol 3-phosphate phosphohydrolase (MNXR4097_i), EC 3.1.3.4, 3.1.3.81
   1,2-diacyl-sn-glycerol + phosphate <=> a 1,2-diacylglycerol-3-phosphate + H2O  (intracellular)
   Genes: LMOSLCC2482_1519

10. CTP:phosphatidate cytidyltransferase (MNXR5890_i), EC 2.7.7.41
   H(+) + diphosphate(3-) + a CDP-diacylglycerol <=> H(+) + a 1,2-diacylglycerol-3-phosphate + CTP(3-)  (intracellular)
   Genes: LMOSLCC2482_1367

11. CTP:1,2-diacyl-sn-glycerol 3-phosphotransferase (MNXR61271_i), EC 2.7.1.174
   H(+) + a 1,2-diacylglycerol-3-phosphate + CDP <=> 1,2-diacyl-sn-glycerol + CTP(3-)  (intracellular)
   Genes: LMOSLCC2482_1519

12. CTP:sn-glycerol-3-phosphate cytidylyltransferase (MNXR2434_i), EC 2.7.7.39
   H(+) + diphosphate(3-) + CDP-glycerol(2-) <=> H(+) + CTP(3-) + sn-glycerol 3-phosphate(2-)  (intracellular)
   Genes: LMOSLCC2482_1133

13. sn-Glycerol-3-phosphate:NAD+ 2-oxidoreductase (MNXR2438_i), EC 1.1.1.261, 1.1.1.8, 1.1.1.94
   H(+) + NADH(2-) + glycerone phosphate <=> sn-glycerol 3-phosphate(2-) + NAD(+)  (intracellular)
   Genes: LMOSLCC2482_1997

14. sn-Glycerol-3-phosphate:NADP+ 2-oxidoreductase (MNXR2439_i), EC 1.1.1.261, 1.1.1.94
   H(+) + NADPH + glycerone phosphate <=> NADP(+) + sn-glycerol 3-phosphate(2-)  (intracellular)
   Genes: LMOSLCC2482_1997

15. sn-Glycerol-3-phosphate:(acceptor) 2-oxidoreductase (MNXR55514_i), EC 1.1.5.3, 1.1.99.5
   H(+) + sn-glycerol 3-phosphate(2-) + FAD <=> H(+) + FADH2 + glycerone phosphate  (intracellular)
   Genes: LMOSLCC2482_1343

16. sn-Glycero-3-phosphocholine glycerophosphohydrolase (MNXR2802_i), EC 3.1.4.2, 3.1.4.46
   H2O + L-alpha-glycerophosphocholine <=> H(+) + sn-glycerol 3-phosphate(2-) + choline  (intracellular)
   Genes: LMOSLCC2482_0618 or LMOSLCC2482_1342

17. CDP-diacylglycerol:sn-glycerol-3-phosphate 3-phosphatidyltransferase (MNXR1099_i), EC 2.7.8.5
   H(+) + CMP + 3-(3-sn-phosphatidyl)-sn-glycerol 1-phosphate <=> a CDP-diacylglycerol + sn-glycerol 3-phosphate(2-)  (intracellular)
   Genes: LMOSLCC2482_1450

18. CDP-diacylglycerol:phosphatidylglycerol 3-phosphatidyltransferase (MNXR59314_i), EC 2.7.8.-, 2.7.8.5
   H(+) + CMP + a cardiolipin <=> a CDP-diacylglycerol + sn-glycerol 3-phosphate(2-)  (intracellular)
   Genes: LMOSLCC2482_0008 or LMOSLCC2482_2507

19. R07390 (MNXR56282_i), EC 2.7.8.-
   alditol + a cardiolipin <=> 2 sn-glycerol 3-phosphate(2-)  (intracellular)
   Genes: LMOSLCC2482_0008 or LMOSLCC2482_2507

Genes: LMOSLCC2482_1708, LMOSLCC2482_1333, LMOSLCC2482_1871, LMOSLCC2482_1519, LMOSLCC2482_0205, LMOSLCC2482_0618, LMOSLCC2482_1342, LMOSLCC2482_1997, LMOSLCC2482_1343, LMOSLCC2482_1214, LMOSLCC2482_1215, LMOSLCC2482_1216, LMOSLCC2482_1367, LMOSLCC2482_1133, LMOSLCC2482_1450, LMOSLCC2482_0008, LMOSLCC2482_2507